DvH_v4.1 (marichards/Dvh_Model): Exchange (part 1 of 2)
Organism: an organism or community that the file does not name
197 reactions and 127 genes.

- L-Serine [cytosol] => NH3 [cytosol] + Pyruvate [cytosol] + fluxMeasure. L-serine ammonia-lyase (EC 4.2.1.13, 4.3.1.17, 4.3.1.19), encoded by 207626.
- Pyruvate [cytosol] + CoA [cytosol] => Formate [cytosol] + Acetyl-CoA [cytosol] + fluxMeasure. Acetyl-CoA:formate C-acetyltransferase (EC 2.3.1.54), encoded by (208333 and 208334) or (207756 and 207757).
- PPi [cytosol] + AMP [cytosol] + Acetyl-CoA [cytosol] => Acetate [cytosol] + H+ [cytosol] + ATP [cytosol] + CoA [cytosol] + fluxMeasure. Acetate:CoA ligase (AMP-forming) (EC 6.2.1.1), encoded by (207735) or (208482) or (408300). Closed in the default model.
- Acetate [cytosol] + H+ [cytosol] + ATP [cytosol] => Acetylphosphate [cytosol] + ADP [cytosol] + fluxMeasure. ATP:acetate phosphotransferase (EC 2.7.2.1, 2.7.2.15), encoded by 208544.
- Acetylphosphate [cytosol] + ADP [cytosol] => Acetate [cytosol] + H+ [cytosol] + ATP [cytosol] + fluxMeasure. ATP:acetate phosphotransferase (EC 2.7.2.1, 2.7.2.15), encoded by 208544.
- Acetate [cytosol] + H+ [cytosol] + ATP [cytosol] + CoA [cytosol] => PPi [cytosol] + AMP [cytosol] + Acetyl-CoA [cytosol] + fluxMeasure. Acetate:CoA ligase (AMP-forming) (EC 6.2.1.1), encoded by (207735) or (208482) or (408300).
- Phosphate [cytosol] + H+ [cytosol] + Acetyl-CoA [cytosol] => Acetylphosphate [cytosol] + CoA [cytosol] + fluxMeasure. Acetyl-CoA:orthophosphate acetyltransferase (EC 2.3.1.8), encoded by 208543.
- Acetylphosphate [cytosol] + CoA [cytosol] => Phosphate [cytosol] + H+ [cytosol] + Acetyl-CoA [cytosol] + fluxMeasure. Acetyl-CoA:orthophosphate acetyltransferase (EC 2.3.1.8), encoded by 208543.
- L-Glutamate [cytosol] + Acetyl-CoA [cytosol] => H+ [cytosol] + N-Acetyl-L-glutamate [cytosol] + CoA [cytosol] + fluxMeasure. Acetyl-CoA:L-glutamate N-acetyltransferase (EC 2.3.1.1), encoded by (206250) or (207038).
- N-Acetyl-L-glutamate [cytosol] + Ornithine [cytosol] => N-Acetylornithine [cytosol] + L-Glutamate [cytosol] + fluxMeasure. N2-Acetyl-L-ornithine:L-glutamate N-acetyltransferase (EC 2.3.1.35), encoded by 206250.
- NH3 [cytosol] + ATP [cytosol] + L-Glutamate [cytosol] => Phosphate [cytosol] + L-Glutamine [cytosol] + H+ [cytosol] + ADP [cytosol] + fluxMeasure. L-Glutamate:ammonia ligase (ADP-forming) (EC 6.3.1.2), encoded by (208921) or (206697).
- L-Glutamine [cytosol] + L-Aspartate [cytosol] + H2O [cytosol] + ATP [cytosol] => L-Asparagine [cytosol] + PPi [cytosol] + L-Glutamate [cytosol] + AMP [cytosol] + fluxMeasure. L-aspartate:L-glutamine amido-ligase (AMP-forming) (EC 6.3.5.4), encoded by 208527.
- N-Acetylornithine [cytosol] + L-Glutamate [cytosol] => N-Acetyl-L-glutamate [cytosol] + Ornithine [cytosol] + fluxMeasure. N2-Acetyl-L-ornithine:L-glutamate N-acetyltransferase (EC 2.3.1.35), encoded by 206250.
- Acetate [cytosol] + Ornithine [cytosol] => H2O [cytosol] + N-Acetylornithine [cytosol] + fluxMeasure. N2-Acetyl-L-ornithine amidohydrolase (EC 3.5.1.14, 3.5.1.16), encoded by 208072.
- H2O [cytosol] + N-Acetylornithine [cytosol] => Acetate [cytosol] + Ornithine [cytosol] + fluxMeasure. N2-Acetyl-L-ornithine amidohydrolase (EC 3.5.1.14, 3.5.1.16), encoded by 208072.
- Oxaloacetate [cytosol] + L-Glutamate [cytosol] => L-Aspartate [cytosol] + 2-Oxoglutarate [cytosol] + fluxMeasure. L-Aspartate:2-oxoglutarate aminotransferase (EC 2.6.1.1), encoded by (208745) or (209328) or (207560) or (408289) or (208464) or (206268) or (206319).
- L-Aspartate [cytosol] + 2-Oxoglutarate [cytosol] => Oxaloacetate [cytosol] + L-Glutamate [cytosol] + fluxMeasure. L-Aspartate:2-oxoglutarate aminotransferase (EC 2.6.1.1), encoded by (208745) or (209328) or (207560) or (408289) or (208464) or (206268) or (206319).
- 2 L-Glutamate [cytosol] + NAD [cytosol] => L-Glutamine [cytosol] + H+ [cytosol] + NADH [cytosol] + 2-Oxoglutarate [cytosol] + fluxMeasure. L-glutamate:NAD+ oxidoreductase (transaminating) (EC 1.4.1.14), encoded by (208817 and 208818 and 208819) or (207286 and 207287 and 207288) or (207971) or (206094).
- L-Glutamine [cytosol] + H+ [cytosol] + NADH [cytosol] + 2-Oxoglutarate [cytosol] => 2 L-Glutamate [cytosol] + NAD [cytosol] + fluxMeasure. L-glutamate:NAD+ oxidoreductase (transaminating) (EC 1.4.1.14), encoded by (208817 and 208818 and 208819) or (207286 and 207287 and 207288) or (207971) or (206094).
- NADP [cytosol] + 2 L-Glutamate [cytosol] => NADPH [cytosol] + L-Glutamine [cytosol] + H+ [cytosol] + 2-Oxoglutarate [cytosol] + fluxMeasure. L-Glutamate:NADP+ oxidoreductase (transaminating) (EC 1.4.1.13), encoded by (208817 and 208818 and 208819) or (207286 and 207287 and 207288) or (207971) or (206094).
- NADPH [cytosol] + L-Glutamine [cytosol] + H+ [cytosol] + 2-Oxoglutarate [cytosol] => NADP [cytosol] + 2 L-Glutamate [cytosol] + fluxMeasure. L-Glutamate:NADP+ oxidoreductase (transaminating) (EC 1.4.1.13), encoded by (208817 and 208818 and 208819) or (207286 and 207287 and 207288) or (207971) or (206094).
- H2O [cytosol] + NADP [cytosol] + L-Glutamate [cytosol] => NADPH [cytosol] + NH3 [cytosol] + H+ [cytosol] + 2-Oxoglutarate [cytosol] + fluxMeasure. L-Glutamate:NADP+ oxidoreductase (deaminating) (EC 1.4.1.3, 1.4.1.4), encoded by 206396.
- NADPH [cytosol] + NH3 [cytosol] + H+ [cytosol] + 2-Oxoglutarate [cytosol] => H2O [cytosol] + NADP [cytosol] + L-Glutamate [cytosol] + fluxMeasure. L-Glutamate:NADP+ oxidoreductase (deaminating) (EC 1.4.1.3, 1.4.1.4), encoded by 206396.
- L-Glutamine [cytosol] + H2O [cytosol] + ATP [cytosol] + UTP [cytosol] => Phosphate [cytosol] + 2 H+ [cytosol] + CTP [cytosol] + ADP [cytosol] + L-Glutamate [cytosol] + fluxMeasure. UTP:ammonia ligase(ADP-forming) (EC 6.3.4.2), encoded by 207074.
- Phosphate [cytosol] + 2 H+ [cytosol] + CTP [cytosol] + ADP [cytosol] => NH3 [cytosol] + ATP [cytosol] + UTP [cytosol] + fluxMeasure. UTP:ammonia ligase(ADP-forming) (EC 6.3.4.2), encoded by 207074.
- H2O [cytosol] + UTP [cytosol] => UMP [cytosol] + PPi [cytosol] + fluxMeasure. Uridine triphosphate pyrophosphohydrolase (EC 3.6.1.19, 3.6.1.8), encoded by 206625.
- UMP [cytosol] + ATP [cytosol] => UDP [cytosol] + ADP [cytosol] + fluxMeasure. ATP:nucleoside-phosphate phosphotransferase (EC 2.7.4.14, 2.7.4.22, 2.7.4.4), encoded by (206299) or (206462).
- NH3 [cytosol] + ATP [cytosol] + UTP [cytosol] => Phosphate [cytosol] + 2 H+ [cytosol] + CTP [cytosol] + ADP [cytosol] + fluxMeasure. UTP:ammonia ligase(ADP-forming) (EC 6.3.4.2), encoded by 207074.
- ADP [cytosol] + UTP [cytosol] => UDP [cytosol] + ATP [cytosol] + fluxMeasure. ATP:nucleoside-diphosphate phosphatransferase (EC 2.7.4.6), encoded by 207820.
- Phosphate [cytosol] + Oxaloacetate [cytosol] + H+ [cytosol] + ADP [cytosol] => H2CO3 [cytosol] + Pyruvate [cytosol] + ATP [cytosol] + fluxMeasure. Pyruvate:carbon-dioxide ligase (ADP-forming) (EC 6.4.1.1), encoded by 207299. Closed in the default model.
- H2CO3 [cytosol] + Pyruvate [cytosol] + ATP [cytosol] => Phosphate [cytosol] + Oxaloacetate [cytosol] + H+ [cytosol] + ADP [cytosol] + fluxMeasure. Pyruvate:carbon-dioxide ligase (ADP-forming) (EC 6.4.1.1), encoded by 207299.
- Oxidizedferredoxin [cytosol] + Pyruvate [cytosol] + CoA [cytosol] => Reducedferredoxin [cytosol] + H+ [cytosol] + CO2 [cytosol] + Acetyl-CoA [cytosol] + fluxMeasure. rxn05938 (EC 1.2.7.1), encoded by (208539) or (207019 and 207020).
- Reducedferredoxin [cytosol] + H+ [cytosol] + CO2 [cytosol] + Acetyl-CoA [cytosol] => Oxidizedferredoxin [cytosol] + Pyruvate [cytosol] + CoA [cytosol] + fluxMeasure. rxn05938 (EC 1.2.7.1), encoded by (208539) or (207019 and 207020).
- Pyruvate [cytosol] + H2O [cytosol] + ATP [cytosol] => Phosphate [cytosol] + H+ [cytosol] + Phosphoenolpyruvate [cytosol] + AMP [cytosol] + fluxMeasure. ATP:pyruvate,water phosphotransferase (EC 2.7.9.2), encoded by (207298) or (208736) or (408364) or (209179) or (208245).
- H2O [cytosol] + Phosphoenolpyruvate [cytosol] => 2-Phospho-D-glycerate [cytosol] + fluxMeasure. 2-Phospho-D-glycerate hydro-lyase (EC 4.2.1.11), encoded by 209256.
- 2-Phospho-D-glycerate [cytosol] => 3-Phosphoglycerate [cytosol] + fluxMeasure. 2-Phospho-D-glycerate 2,3-phosphomutase (EC 5.4.2.1, 5.4.2.11, 5.4.2.12), encoded by (208445) or (207070) or (206317).
- 3-Phosphoglycerate [cytosol] => 2-Phospho-D-glycerate [cytosol] + fluxMeasure. 2-Phospho-D-glycerate 2,3-phosphomutase (EC 5.4.2.1, 5.4.2.11, 5.4.2.12), encoded by (208445) or (207070) or (206317).
- 2-Phospho-D-glycerate [cytosol] => H2O [cytosol] + Phosphoenolpyruvate [cytosol] + fluxMeasure. 2-Phospho-D-glycerate hydro-lyase (EC 4.2.1.11), encoded by 209256.
- Phosphoenolpyruvate [cytosol] + ADP [cytosol] => Pyruvate [cytosol] + ATP [cytosol] + fluxMeasure. ATP:pyruvate O2-phosphotransferase (EC 2.7.1.40), encoded by 208011.
- 3-Phosphoglycerate [cytosol] + NAD [cytosol] => H+ [cytosol] + NADH [cytosol] + 3-Phosphonooxypyruvate [cytosol] + fluxMeasure. 3-Phospho-D-glycerate:NAD+ 2-oxidoreductase (EC 1.1.1.95), encoded by (209272) or (206855).
- H+ [cytosol] + NADH [cytosol] + 3-Phosphonooxypyruvate [cytosol] => 3-Phosphoglycerate [cytosol] + NAD [cytosol] + fluxMeasure. 3-Phospho-D-glycerate:NAD+ 2-oxidoreductase (EC 1.1.1.95), encoded by (209272) or (206855).
- 3-Phosphoglycerate [cytosol] + ADP [cytosol] => Glycerate [cytosol] + ATP [cytosol] + fluxMeasure. ATP:(R)-glycerate 3-phosphotransferase (EC 2.7.1.31), encoded by 206191.
- Glycerate [cytosol] + ATP [cytosol] => 3-Phosphoglycerate [cytosol] + ADP [cytosol] + fluxMeasure. ATP:(R)-glycerate 3-phosphotransferase (EC 2.7.1.31), encoded by 206191.
- 3-Phosphoglycerate [cytosol] + H+ [cytosol] + ATP [cytosol] => 1,3-Bisphospho-D-glycerate [cytosol] + ADP [cytosol] + fluxMeasure. ATP:3-phospho-D-glycerate 1-phosphotransferase (EC 2.7.2.3), encoded by 208026.
- NADH [cytosol] + 1,3-Bisphospho-D-glycerate [cytosol] => Phosphate [cytosol] + Glyceraldehyde3-phosphate [cytosol] + NAD [cytosol] + fluxMeasure. D-Glyceraldehyde-3-phosphate:NAD+ oxidoreductase(phosphorylating) (EC 1.2.1.12, 1.2.1.59), encoded by (207621) or (209506).
- Phosphate [cytosol] + Glyceraldehyde3-phosphate [cytosol] + NAD [cytosol] => NADH [cytosol] + 1,3-Bisphospho-D-glycerate [cytosol] + fluxMeasure. D-Glyceraldehyde-3-phosphate:NAD+ oxidoreductase(phosphorylating) (EC 1.2.1.12, 1.2.1.59), encoded by (207621) or (209506).
- H2O [cytosol] + 1,3-Bisphospho-D-glycerate [cytosol] => Phosphate [cytosol] + 3-Phosphoglycerate [cytosol] + 2 H+ [cytosol] + fluxMeasure. 3-Phospho-D-glyceroyl phosphate phosphohydrolase (EC 3.6.1.7), encoded by 206631.
- 1,3-Bisphospho-D-glycerate [cytosol] + ADP [cytosol] => 3-Phosphoglycerate [cytosol] + H+ [cytosol] + ATP [cytosol] + fluxMeasure. ATP:3-phospho-D-glycerate 1-phosphotransferase (EC 2.7.2.3), encoded by 208026.
- indol [cytosol] + Glyceraldehyde3-phosphate [cytosol] => Indoleglycerol phosphate [cytosol] + fluxMeasure. (1S,2R)-1-C-(indol-3-yl)glycerol 3-phosphate (EC 4.1.2.8, 4.2.1.20), encoded by 209406 and 209407.
- Indoleglycerol phosphate [cytosol] + L-Serine [cytosol] => L-Tryptophan [cytosol] + H2O [cytosol] + Glyceraldehyde3-phosphate [cytosol] + fluxMeasure. L-Serine hydro-lyase (adding indoleglycerol-phosphate) (EC 4.2.1.20), encoded by 209406 and 209407.
- L-Tryptophan [cytosol] + H2O [cytosol] => NH3 [cytosol] + indol [cytosol] + Pyruvate [cytosol] + fluxMeasure. L-Tryotophan indole-lyase (deaminating) (EC 4.1.99.1), encoded by 207688.
- indol [cytosol] + L-Serine [cytosol] => L-Tryptophan [cytosol] + H2O [cytosol] + fluxMeasure. L-Serine hydro-lyase (adding indoleglycerol-phosphate) (EC 4.2.1.122, 4.2.1.20), encoded by 209406 and 209407.
- Glyceraldehyde3-phosphate [cytosol] => Glycerone-phosphate [cytosol] + fluxMeasure. D-Glyceraldehyde-3-phosphate ketol-isomerase (EC 5.3.1.1), encoded by 207136.
- NADPH [cytosol] + H+ [cytosol] + Glycerone-phosphate [cytosol] => Glycerol-3-phosphate [cytosol] + NADP [cytosol] + fluxMeasure. sn-Glycerol-3-phosphate:NADP+ 2-oxidoreductase (EC 1.1.1.94), encoded by 208679.
- ADP [cytosol] + Glycerol-3-phosphate [cytosol] => Glycerol [cytosol] + ATP [cytosol] + fluxMeasure. ATP:glycerol 3-phosphotransferase (EC 2.7.1.30), encoded by 208653.
- Glycerol [cytosol] + ATP [cytosol] => ADP [cytosol] + Glycerol-3-phosphate [cytosol] + fluxMeasure. ATP:glycerol 3-phosphotransferase (EC 2.7.1.30), encoded by 208653.
- Glycerol-3-phosphate [cytosol] + NADP [cytosol] => NADPH [cytosol] + H+ [cytosol] + Glycerone-phosphate [cytosol] + fluxMeasure. sn-Glycerol-3-phosphate:NADP+ 2-oxidoreductase (EC 1.1.1.94), encoded by 208679.
- H+ [cytosol] + NADH [cytosol] + Glycerone-phosphate [cytosol] => Glycerol-3-phosphate [cytosol] + NAD [cytosol] + fluxMeasure. sn-Glycerol-3-phosphate:NAD+ 2-oxidoreductase (EC 1.1.1.8, 1.1.1.94), encoded by 208679.
- Glycerol-3-phosphate [cytosol] + NAD [cytosol] => H+ [cytosol] + NADH [cytosol] + Glycerone-phosphate [cytosol] + fluxMeasure. sn-Glycerol-3-phosphate:NAD+ 2-oxidoreductase (EC 1.1.1.8, 1.1.1.94), encoded by 208679.
- Glycerone-phosphate [cytosol] => Glyceraldehyde3-phosphate [cytosol] + fluxMeasure. D-Glyceraldehyde-3-phosphate ketol-isomerase (EC 5.3.1.1), encoded by 207136.
- H2O [cytosol] + NADP [cytosol] + Glyceraldehyde3-phosphate [cytosol] => 3-Phosphoglycerate [cytosol] + NADPH [cytosol] + 2 H+ [cytosol] + fluxMeasure. D-glyceraldehyde 3-phosphate:NADP+ oxidoreductase (EC 1.2.1.9), encoded by 208821.
- ADP [cytosol] + Glycerone-phosphate [cytosol] => ATP [cytosol] + Glycerone [cytosol] + fluxMeasure. ATP:glycerone phosphotransferase (EC 2.7.1.29), encoded by 206411 and 206412.
- H+ [cytosol] + NADH [cytosol] + Glycerone [cytosol] => Glycerol [cytosol] + NAD [cytosol] + fluxMeasure. Glycerol:NAD+ oxidoreductase (EC 1.1.1.6), encoded by 209623. Closed in the default model.
- Glycerol [cytosol] + NAD [cytosol] => H+ [cytosol] + NADH [cytosol] + Glycerone [cytosol] + fluxMeasure. Glycerol:NAD+ oxidoreductase (EC 1.1.1.6), encoded by 209623.
- ATP [cytosol] + Glycerone [cytosol] => ADP [cytosol] + Glycerone-phosphate [cytosol] + fluxMeasure. ATP:glycerone phosphotransferase (EC 2.7.1.29), encoded by 206411 and 206412.
- Glycerol [cytosol] + NAD [cytosol] => H+ [cytosol] + NADH [cytosol] + D-Glyceraldehyde [cytosol] + fluxMeasure. Glycerol:NAD+ oxidoreductase (EC 1.1.1.-, 1.1.1.1, 1.1.1.21), encoded by (208394) or (207887) or (207896).
- H+ [cytosol] + NADH [cytosol] + D-Glyceraldehyde [cytosol] => Glycerol [cytosol] + NAD [cytosol] + fluxMeasure. Glycerol:NAD+ oxidoreductase (EC 1.1.1.-, 1.1.1.1, 1.1.1.21), encoded by (208394) or (207887) or (207896).
- Indoleglycerol phosphate [cytosol] => indol [cytosol] + Glyceraldehyde3-phosphate [cytosol] + fluxMeasure. (1S,2R)-1-C-(indol-3-yl)glycerol 3-phosphate (EC 4.1.2.8, 4.2.1.20), encoded by 209406 and 209407.
- Oxidizedferredoxin [cytosol] + H+ [extracellular space] + H2 [cytosol] => Reducedferredoxin [cytosol] + 3 H+ [cytosol] + fluxMeasure. rxn14410_b, encoded by 209365 and 209366 and 209367 and 209368 and 209367 and 209368 and 209369 and 209370.
- Reducedferredoxin [cytosol] + 3 H+ [cytosol] => Oxidizedferredoxin [cytosol] + H+ [extracellular space] + H2 [cytosol] + fluxMeasure. rxn14410_f, encoded by 209365 and 209366 and 209367 and 209368 and 209367 and 209368 and 209369 and 209370.
- H2 [cytosol] => H2 [extracellular space]. rxn14408_b, no gene assigned.
- H2 [extracellular space] => H2 [cytosol]. rxn14408_f, no gene assigned.
- Carboxybiotin-carboxyl-carrier protein [cytosol] + Acetyl-CoA [cytosol] => Holo-[carboxylase] [cytosol] + Malonyl-CoA [cytosol] + fluxMeasure. Acetyl-CoA:carbon-dioxide ligase (ADP-forming) (EC 6.4.1.2), encoded by 207709.
- Phosphate [cytosol] + H+ [cytosol] + ADP [cytosol] + Malonyl-CoA [cytosol] => H2CO3 [cytosol] + ATP [cytosol] + Acetyl-CoA [cytosol] + fluxMeasure. Acetyl-CoA:carbon-dioxide ligase (ADP-forming) (EC 6.4.1.2), encoded by 207709.
- H2CO3 [cytosol] + ATP [cytosol] + Acetyl-CoA [cytosol] => Phosphate [cytosol] + H+ [cytosol] + ADP [cytosol] + Malonyl-CoA [cytosol] + fluxMeasure. Acetyl-CoA:carbon-dioxide ligase (ADP-forming) (EC 6.4.1.2), encoded by 207709.
- AIR [cytosol] + H2CO3 [cytosol] + ATP [cytosol] => Phosphate [cytosol] + H+ [cytosol] + 5'-Phosphoribosyl-4-carboxy-5-aminoimidazole [cytosol] + ADP [cytosol] + fluxMeasure. NCAIR synthetase and NCAIR mutase, encoded by 209423.
- H+ [cytosol] + 5'-Phosphoribosyl-4-carboxy-5-aminoimidazole [cytosol] => AIR [cytosol] + CO2 [cytosol] + fluxMeasure. 1-(5-Phospho-D-ribosyl)-5-amino-4-imidazolecarboxylate carboxy-lyase (EC 4.1.1.21), encoded by 209423.
- Holo-[carboxylase] [cytosol] + H2CO3 [cytosol] + ATP [cytosol] => Phosphate [cytosol] + H+ [cytosol] + Carboxybiotin-carboxyl-carrier protein [cytosol] + ADP [cytosol] + fluxMeasure. biotin-carboxyl-carrier-protein:carbon-dioxide ligase (ADP-forming) (EC 6.3.4.14), encoded by 207710 and 208054.
- Phosphate [cytosol] + H+ [cytosol] + Carboxybiotin-carboxyl-carrier protein [cytosol] + ADP [cytosol] => Holo-[carboxylase] [cytosol] + H2CO3 [cytosol] + ATP [cytosol] + fluxMeasure. biotin-carboxyl-carrier-protein:carbon-dioxide ligase (ADP-forming) (EC 6.3.4.14), encoded by 207710 and 208054.
- H2CO3 [cytosol] + H+ [cytosol] => H2O [cytosol] + CO2 [cytosol] + fluxMeasure. Carbonic acid hydro-lyase (EC 4.2.1.1), encoded by 207242.
- L-Aspartate [cytosol] => NH3 [cytosol] + Fumarate [cytosol] + fluxMeasure. L-Aspartate ammonia-lyase (EC 3.5.1.38, 4.3.1.1), encoded by (207337) or (209577).
- H2O [cytosol] + Fumarate [cytosol] => L-Malate [cytosol] + fluxMeasure. (S)-Malate hydro-lyase (EC 4.2.1.2), encoded by (207231) or (209008) or (208788 and 208789).
- L-Malate [cytosol] + NADP [cytosol] => NADPH [cytosol] + Pyruvate [cytosol] + CO2 [cytosol] + fluxMeasure. (S)-Malate:NADP+ oxidoreductase(oxaloacetate-decarboxylating) (EC 1.1.1.40), encoded by 209350.
- L-Malate [cytosol] => H2O [cytosol] + Fumarate [cytosol] + fluxMeasure. (S)-Malate hydro-lyase (EC 4.2.1.2), encoded by (207231) or (209008) or (208788 and 208789).
- NH3 [cytosol] + Fumarate [cytosol] => L-Aspartate [cytosol] + fluxMeasure. L-Aspartate ammonia-lyase (EC 3.5.1.38, 4.3.1.1), encoded by (207337) or (209577). Closed in the default model.
- L-Asparagine [cytosol] + H2O [cytosol] => NH3 [cytosol] + L-Aspartate [cytosol] + fluxMeasure. L-Asparagine amidohydrolase (EC 3.5.1.1, 3.5.1.38), encoded by 207726.
- Acetylphosphate [cytosol] + H2O [cytosol] => Phosphate [cytosol] + Acetate [cytosol] + 2 H+ [cytosol] + fluxMeasure. Acetyl phosphate phosphohydrolase (EC 3.6.1.7), encoded by 206631.
- GAR [cytosol] + ATP [cytosol] + Formate [cytosol] => Phosphate [cytosol] + N-Formyl-GAR [cytosol] + H+ [cytosol] + ADP [cytosol] + fluxMeasure. glycinamide ribonucleotide transformylase (EC 2.1.2.-), encoded by 206149.
- Tetrahydrofolate [cytosol] + N-Formyl-GAR [cytosol] + H+ [cytosol] => GAR [cytosol] + 10-Formyltetrahydrofolate [cytosol] + fluxMeasure. 10-Formyltetrahydrofolate:5'-phosphoribosylglycinamide (EC 2.1.2.2), encoded by 206162.
- GAR [cytosol] + 10-Formyltetrahydrofolate [cytosol] => Tetrahydrofolate [cytosol] + N-Formyl-GAR [cytosol] + H+ [cytosol] + fluxMeasure. 10-Formyltetrahydrofolate:5'-phosphoribosylglycinamide (EC 2.1.2.2), encoded by 206162.
- H2O [cytosol] + 10-Formyltetrahydrofolate [cytosol] => Tetrahydrofolate [cytosol] + H+ [cytosol] + Formate [cytosol] + fluxMeasure. 10-Formyltetrahydrofolate amidohydrolase (EC 3.5.1.10), encoded by 206988.